SRR9220419.asm1 (Gibbons-Lab/2021_microbiome_course_data): PEP-dependent transporter
Organism: an organism or community that the file does not name
5 reactions and 10 genes.
The model file names no subsystems; reactions are grouped by the subsystem or pathway that their identifiers have in BiGG, VMH, KEGG or MetaCyc, so a group may be only a fragment of its pathway.

- Cellobiose [extracellular space] + 2 H+ [cytosol] + Phosphoenolpyruvate [cytosol] -> Cellobiose 6 phosphate C12H21O14P [cytosol] + Pyruvate [cytosol]. CELLBpts_2, encoded by k141_15_14 or k141_35_35 or k141_35_41 or (k141_15_14 and k141_35_43) or (k141_15_13 and k141_15_14 and k141_35_43).
- Diacetylchitobiose [extracellular space] + Phosphoenolpyruvate [cytosol] -> Diacetylchitobiose-6-phosphate [cytosol] + Pyruvate [cytosol]. DACHpts, encoded by k141_35_35.
- Alpha D-glucose [extracellular space] + Phosphoenolpyruvate [cytosol] -> Alpha-D-glucose 6 phosphate [cytosol] + Pyruvate [cytosol]. GLCADpts, encoded by k141_35_197 or k141_65_10 or (k141_39_86 and k141_65_10).
- Phosphoenolpyruvate [cytosol] + D-Sorbitol [extracellular space] -> Pyruvate [cytosol] + D-Sorbitol 6-phosphate [cytosol]. D-sorbitol transport via PEP:Pyr PTS, encoded by k141_38_67. MetaNetX MNXR104290.
- Phosphoenolpyruvate [cytosol] + Tagatose [extracellular space] -> Pyruvate [cytosol] + D-Tagatose 6-phosphate [cytosol]. TGTpts, encoded by k141_38_69.